Reactions with no subsystem in Truepera sp. bin119 (part 2 of 2)
Subsystem of 1919250.0 (lanl/friendlyNets), a genome-scale metabolic model of Truepera sp. bin119. It holds 224 reactions and 187 genes.

reaction | equation | compartment | EC | gene rule | PMID
aminopeptidase | Ala-Leu + H2O => L-Alanine + L-Leucine | cytosol | 3.4.13.18 | MCY4355199.1 or MCY4353378.1 or MCY4354675.1 or MCY4354302.1 or MCY4355794.1 or MCY4353506.1 | -
CTP:pyruvate 2-O-phosphotransferase | Pyruvate + CTP => Phosphoenolpyruvate + H+ + CDP | cytosol | 2.7.1.40 | MCY4353611.1 | -
Protein biosynthesis | => Protein biosynthesis | cytosol | - | MCY4353717.1 or MCY4354938.1 or MCY4354941.1 or (MCY4353657.1 and MCY4354490.1 and MCY4354471.1 and MCY4355278.1 and MCY4353609.1 and MCY4354422.1 and MCY4354940.1 and MCY4355180.1 and MCY4354858.1 and MCY4355195.1 and MCY4355193.1 and MCY4354737.1 and MCY4355190.1 and MCY4355432.1 and MCY4354430.1 and MCY4355202.1 and MCY4355002.1 and (MCY4353656.1 or MCY4353193.1) and MCY4355184.1 and MCY4354704.1 and MCY4355433.1 and MCY4355181.1 and MCY4355176.1 and (MCY4355872.1 or MCY4353947.1) and MCY4355003.1 and MCY4355177.1 and MCY4353711.1 and MCY4355537.1 and MCY4355791.1 and MCY4355187.1 and MCY4355004.1 and MCY4353948.1 and MCY4353610.1 and MCY4354865.1 and MCY4355179.1 and MCY4354319.1 and MCY4355189.1 and MCY4353306.1 and MCY4355196.1 and MCY4355178.1 and MCY4353961.1 and MCY4354935.1 and MCY4355252.1 and MCY4355183.1 and MCY4355423.1 and MCY4355829.1 and MCY4355186.1 and MCY4353970.1 and MCY4354939.1 and MCY4355192.1 and MCY4355277.1 and MCY4353654.1 and MCY4355191.1 and MCY4355201.1 and MCY4354028.1 and MCY4353746.1 and MCY4355780.1 and MCY4355194.1 and MCY4355206.1 and MCY4355204.1 and MCY4355000.1 and MCY4353339.1 and MCY4355313.1 and MCY4354029.1 and MCY4353747.1 and MCY4355203.1 and MCY4355182.1 and MCY4354320.1 and MCY4355185.1 and MCY4355188.1) | -
14-methyl-3-oxo-pentadecanoyl-ACP:NADP+ oxidoreductase | 14-methyl-3-oxo-pentadecanoyl-ACP + NADPH + H+ <=> 14-methyl-3-hydroxy-pentadecanoyl-ACP + NADP | cytosol | 1.1.1.0 | MCY4353166.1 or MCY4355039.1 or MCY4355731.1 or MCY4355743.1 | -
polyphosphate kinase | ATP + Phosphate <=> ADP + PPi | cytosol | 2.7.4.1 | MCY4355518.1 | -
dTDP-6-deoxy-L-mannose:NADP+ 4-oxidoreductase | GDP-L-rhamnose + NADP <=> GDP-4-oxo-L-rhamnose + NADPH + H+ | cytosol | 1.1.1.133 | MCY4353881.1 or MCY4355356.1 | -
6-methyl-3-oxo-octanoyl-ACP:NADP+ oxidoreductase | 6-methyl-3-oxo-octanoyl-ACP + NADPH + H+ <=> 6-methyl-3-hydroxy-octanoyl-ACP + NADP | cytosol | 1.1.1.0 | MCY4353166.1 or MCY4355039.1 or MCY4355731.1 or MCY4355743.1 | -
N-Acetyl-D-glucosamine(anhydrous)N-Acetylmuramyl-tripeptide amidase | N-Acetyl-D-glucosamine(anhydrous)N-Acetylmuramyl-tripeptide + H2O <=> L-alanine-D-glutamate-meso-2,6-diaminoheptanedioate + N-Acetyl-D-glucosamine(anhydrous)N-Acetylmuramic acid | cytosol | - | MCY4353878.1 | -
anhydrous-N-Acetylmuramyl-tripeptide amidase | 1,6-anhydrous-N-Acetylmuramyl-tripeptide + H2O <=> L-alanine-D-glutamate-meso-2,6-diaminoheptanedioate + 1,6-anhydrous-N-Acetylmuramate | cytosol | - | MCY4353878.1 | -
1,6-anhydrous-N-Acetylmuramate kinase | 1,6-anhydrous-N-Acetylmuramate + H2O + ATP => MurNAc 6-phosphate + ADP | cytosol | - | MCY4354007.1 | -
anhydrous-N-Acetylmuramyl-tetrapeptide amidase | 1,6-anhydrous-N-Acetylmuramyl-tetrapeptide + H2O <=> L-alanine-D-glutamate-meso-2,6-diaminoheptanedioate-D-alanine + 1,6-anhydrous-N-Acetylmuramate | cytosol | - | MCY4353878.1 | -
N-Acetyl-D-glucosamine(anhydrous)N-Acetylmuramyl-tetrapeptide amidase | N-Acetyl-D-glucosamine(anhydrous)N-Acetylmuramyl-tetrapeptide + H2O <=> L-alanine-D-glutamate-meso-2,6-diaminoheptanedioate-D-alanine + N-Acetyl-D-glucosamine(anhydrous)N-Acetylmuramic acid | cytosol | - | MCY4353878.1 | -
12-methyl-3-oxo-tetra-decanoyl-ACP:NADP+ oxidoreductase | 12-methyl-3-oxo-tetra-decanoyl-ACP + NADPH + H+ <=> 12-methyl-3-hydroxy-tetra-decanoyl-ACP + NADP | cytosol | 1.1.1.0 | MCY4353166.1 or MCY4355039.1 or MCY4355731.1 or MCY4355743.1 | -
isohexadecanoyl-Diacylglycerol kinase | 1,2-Diisohexadecanoyl-sn-glycerol + ATP => ADP + 1,2-diisohexadecanoyl-sn-glycerol 3-phosphate | cytosol | 2.7.1.107 | MCY4354534.1 | -
isohexadecanoyl-phosphatidate cytidylyltransferase | 1,2-diisohexadecanoyl-sn-glycerol 3-phosphate + CTP => CDP-1,2-diisohexadecanoylglycerol + PPi + H+ | cytosol | 2.7.7.41 | MCY4354733.1 | -
diacylglycerol kinase (n-C18:0) | 1,2-Diacyl-sn-glycerol dioctadecanoyl + ATP => ADP + 1,2-dioctadecanoyl-sn-glycerol 3-phosphate | cytosol | 2.7.1.107 | MCY4354534.1 | -
anteisoheptadecanoyl-1-acylglycerol-3-phosphate O-acyltransferase | fa12coa + 1-anteisoheptadecanoyl-sn-glycerol 3-phosphate => CoA + H+ + 1,2-dianteisoheptadecanoyl-sn-glycerol 3-phosphate | cytosol | 2.3.1.51 | MCY4354097.1 | -
14-methyl-3-oxo-hexa-decanoyl-ACP:NADP+ oxidoreductase | 14-methyl-3-oxo-hexa-decanoyl-ACP + NADPH + H+ <=> NADP + 14-methyl-3-hydroxy-hexa-decanoyl-ACP | cytosol | 1.1.1.0 | MCY4353166.1 or MCY4355039.1 or MCY4355731.1 or MCY4355743.1 | -
14-methyl-3-hydroxy-hexa-decanoyl-ACP hydro-lyase | 14-methyl-3-hydroxy-hexa-decanoyl-ACP <=> 14-methyl-trans-hexa-dec-2-enoyl-ACP + H2O | cytosol | 4.2.1.0 | MCY4353697.1 | -
14-methyl-trans-hexa-dec-2-enoyl-ACP:NAD+ oxidoreductase (A-specific) | NADH + H+ + 14-methyl-trans-hexa-dec-2-enoyl-ACP => 14-methyl-hexa-decanoyl-ACP + NAD | cytosol | 1.3.1.0 | MCY4355820.1 | -
Adenosine 3',5'-bisphosphate 3'-phosphohydrolase | Adenosine 3-5-bisphosphate + H2O => Phosphate + AMP | cytosol | 3.1.3.7 | MCY4353887.1 | -
1-Deoxy-D-xylulose kinase | 1-Deoxy-D-xylulose + ATP => ADP + H+ + 1-deoxy-D-xylulose5-phosphate | cytosol | 2.7.1.- | MCY4353866.1 or MCY4353756.1 | -
3-Phospho-D-glyceroyl phosphate phosphohydrolase | H2O + 1,3-Bisphospho-D-glycerate => Phosphate + H+ + 3-Phosphoglycerate | cytosol | 3.6.1.7 | MCY4355490.1 | -
11-methyl-3-oxo-dodecanoyl-ACP:NADP+ oxidoreductase | 11-methyl-3-oxo-dodecanoyl-ACP + NADPH + H+ <=> NADP + 11-methyl-3-hydroxy-dodecanoyl-ACP | cytosol | 1.1.1.0 | MCY4353166.1 or MCY4355039.1 or MCY4355731.1 or MCY4355743.1 | -
11-methyl-3-hydroxy-dodecanoyl-ACP hydro-lyase | 11-methyl-3-hydroxy-dodecanoyl-ACP <=> 11-methyl-trans-dodec-2-enoyl-ACP + H2O | cytosol | 4.2.1.0 | MCY4353697.1 | -
11-methyl-trans-dodec-2-enoyl-ACP:NAD+ oxidoreductase (A-specific) | NADH + H+ + 11-methyl-trans-dodec-2-enoyl-ACP => 11-methyl-dodecanoyl-ACP + NAD | cytosol | 1.3.1.0 | MCY4355820.1 | -
15-methyl-3-oxo-hexa-decanoyl-ACP:NADP+ oxidoreductase | 15-methyl-3-oxo-hexa-decanoyl-ACP + NADPH + H+ <=> NADP + 15-methyl-3-hydroxy-hexa-decanoyl-ACP | cytosol | 1.1.1.0 | MCY4353166.1 or MCY4355039.1 or MCY4355731.1 or MCY4355743.1 | -
15-methyl-3-hydroxy-hexa-decanoyl-ACP hydro-lyase | 15-methyl-3-hydroxy-hexa-decanoyl-ACP <=> H2O + 15-methyl-trans-hexa-dec-2-enoyl-ACP | cytosol | 4.2.1.0 | MCY4353697.1 | -
15-methyl-trans-hexa-dec-2-enoyl-ACP:NAD+ oxidoreductase (A-specific) | 15-methyl-trans-hexa-dec-2-enoyl-ACP + NADH + H+ => 15-methyl-hexa-decanoyl-ACP + NAD | cytosol | 1.3.1.0 | MCY4355820.1 | -
Arbutin 6-phosphate glucohydrolase | H2O + Arbutin-6P <=> D-glucose-6-phosphate + Quinol | cytosol | 3.2.1.86 | MCY4353833.1 | -
1-octadec-7-enoyl-sn-glycerol 3-phosphate O-acyltransferase (n-C18:1) | Octadecenoyl-ACP + 1-octadec-11-enoyl-sn-glycerol 3-phosphate + H+ => ACP + 1,2-dioctadec-11-enoyl-sn-glycerol 3-phosphate | cytosol | 2.3.1.51 | MCY4354097.1 | -
6-phospho-beta-glucosidase | H2O + Salicin-6P => D-glucose-6-phosphate + Saligenin | cytosol | - | MCY4353833.1 | -
3-hydroxyacyl-[acyl-carrier-protein] dehydratase (n-C18:0) | R-3-Hydroxyoctadecanoyl-acyl-carrierprotein- <=> trans-octadec-2-enoyl-[acyl-carrier protein] + H2O | cytosol | 4.2.1.61 | MCY4353697.1 | -
enoyl-[acyl-carrier-protein] reductase (NADH) (n-C18:0) | NADH + H+ + trans-octadec-2-enoyl-[acyl-carrier protein] <=> NAD + Octadecanoyl-ACP | cytosol | 1.3.1.9 | MCY4355820.1 | -
1-octadecanoyl-sn-glycerol 3-phosphate O-acyltransferase (n-C18:0) | Octadecanoyl-ACP + 2 H+ + 1-octadecanoyl-sn-glycerol 3-phosphate => ACP + 1,2-dioctadecanoyl-sn-glycerol 3-phosphate | cytosol | 2.3.1.51 | MCY4354097.1 | -
3-Oxooctodecanoyl-ACP:malonyl-[acyl-carrier-protein] C-acyltransferase (decarboxylating) | hexadecanoyl-acp + Malonyl-acyl-carrierprotein- => CO2 + ACP + 3-Oxooctodecanoyl-ACP | cytosol | 2.3.1.0 | MCY4354709.1 | -
3-Hydroxyoctodecanoyl-ACP:NADP+ oxidoreductase | 3-Oxooctodecanoyl-ACP + NADPH + H+ <=> 3-Hydroxyoctodecanoyl-ACP + NADP | cytosol | 1.1.1.0 | MCY4353166.1 or MCY4355039.1 or MCY4355731.1 or MCY4355743.1 or MCY4354707.1 | -
trans-Octodec-2-enoyl-ACP hydro-lyase | 3-Hydroxyoctodecanoyl-ACP <=> trans-Octodec-2-enoyl-ACP + H2O | cytosol | 4.2.1.0 | MCY4353697.1 | -
isopentadecanoyl-lipoteichoic acid synthesis (n=24), linked, N-acetylglucosamine substituted | Isopentadecanoyllipoteichoic acid (n=24), linked, unsubstituted + 24 UDP-N-acetylglucosamine <=> Isopentadecanoyllipoteichoic acid (n=24), linked, N-acetyl-D-glucosamine + 24 UDP | cytosol | 2.7.8.- | MCY4355072.1 | -
isohexadecanoyl-1-acylglycerol-3-phosphate O-acyltransferase | fa6coa + 1-isohexadecanoyl-sn-glycerol 3-phosphate => CoA + H+ + 1,2-diisohexadecanoyl-sn-glycerol 3-phosphate | cytosol | 2.3.1.51 | MCY4354097.1 | -
anteisopentadecanoyl-Diacylglycerol kinase | 1,2-Dianteisopentadecanoyl-sn-glycerol + ATP <=> ADP + 1,2-dianteisopentadecanoyl-sn-glycerol 3-phosphate | cytosol | 2.7.1.107 | MCY4354534.1 | -
anteisopentadecanoyl-phosphatidate cytidylyltransferase | 1,2-dianteisopentadecanoyl-sn-glycerol 3-phosphate + CTP => CDP-1,2-dianteisopentadecanoylglycerol + PPi + H+ | cytosol | 2.7.7.41 | MCY4354733.1 | -
9-methyl-3-oxo-decanoyl-ACP:NADP+ oxidoreductase | 9-methyl-3-oxo-decanoyl-ACP + NADPH + H+ <=> 9-methyl-3-hydroxy-decanoyl-ACP + NADP | cytosol | 1.1.1.0 | MCY4353166.1 or MCY4355039.1 or MCY4355731.1 or MCY4355743.1 | -
ATP:5-dehydro-2-deoxy-D-gluconate 6-phosphotransferase | ATP + DKH => ADP + H+ + DKHP | cytosol | - | MCY4354755.1 | -
anteisopentadecanoyl-1-acylglycerol-3-phosphate O-acyltransferase | fa4coa + 1-anteisopentadecanoyl-sn-glycerol 3-phosphate => CoA + H+ + 1,2-dianteisopentadecanoyl-sn-glycerol 3-phosphate | cytosol | 2.3.1.51 | MCY4354097.1 | -
9-methyl-trans-dec-2-enoyl-ACP:NAD+ oxidoreductase (A-specific) | 9-methyl-trans-dec-2-enoyl-ACP + NADH + H+ => 9-methyl-decanoyl-ACP + NAD | cytosol | 1.3.1.0 | MCY4355820.1 | -
PPTT | Isopentenyldiphosphate + pendp => PPi + H+ + all-trans-Hexaprenyl diphosphate | cytosol | 2.5.1.-, 2.5.1.33 | MCY4355837.1 | -
trans-hexaprenyltranstransferase | all-trans-Hexaprenyl diphosphate + Isopentenyldiphosphate => all-trans-Heptaprenyl diphosphate + PPi + H+ | cytosol | 2.5.1.-, 2.5.1.30 | MCY4355837.1 | -
4-methyl-trans-pent-2-enoyl-ACP:NAD+ oxidoreductase (A-specific) | 4-methyl-trans-pent-2-enoyl-ACP + NADH + H+ => 4-methyl-pentanoyl-ACP + NAD | cytosol | 1.3.1.0 | MCY4355820.1 | -
12-methyl-trans-tridec-2-enoyl-ACP:NAD+ oxidoreductase (A-specific) | 12-methyl-trans-tridec-2-enoyl-ACP + NADH + H+ => 12-methyl-tridecanoyl-ACP + NAD | cytosol | 1.3.1.0 | MCY4355820.1 | -
4a-hydroxytetrahydrobiopterin hydro-lyase | 4a-Hydroxytetrahydrobiopterin <=> Dihydrobiopterin + H2O | cytosol | 4.2.1.96 | MCY4354225.1 | -
isopentadecanoyl-1-acylglycerol-3-phosphate O-acyltransferase | fa3coa + 1-isopentadecanoyl-sn-glycerol 3-phosphate => CoA + H+ + 1,2-diisopentadecanoyl-sn-glycerol 3-phosphate | cytosol | 2.3.1.51 | MCY4354097.1 | -
stearoyl-lipoteichoic acid synthesis (n=24), linked, N-acetylglucosamine substituted | Stearoyllipoteichoic acid (n=24), linked, unsubstituted + 24 UDP-N-acetylglucosamine <=> Stearoyllipoteichoic acid (n=24), linked, N-acetyl-D-glucosamine + 24 UDP | cytosol | 2.7.8.- | MCY4355072.1 | -
3-Hydroxy-2-methylpropanoate:NAD+ oxidoreductase | 3-Hydroxyisobutyrate + NAD <=> 3-Oxo-2-methylpropanoate + NADH + H+ | cytosol | 1.1.1.31 | MCY4354647.1 | -
Dihydrolipoamide:NAD+ oxidoreductase | NAD + Dihydrolipoamide <=> NADH + H+ + Lipoamide | cytosol | 1.8.1.4 | MCY4353962.1 or MCY4354765.1 | -
isohexadecanoyl-lipoteichoic acid synthesis (n=24), linked, N-acetylglucosamine substituted | Isohexadecanoyllipoteichoic acid (n=24), linked, unsubstituted + 24 UDP-N-acetylglucosamine <=> Isohexadecanoyllipoteichoic acid (n=24), linked, N-acetyl-D-glucosamine + 24 UDP | cytosol | 2.7.8.- | MCY4355072.1 | -
diacylglycerol kinase (n-C12:0) | 1,2-Diacyl-sn-glycerol didodecanoyl + ATP => ADP + 1,2-didodecanoyl-sn-glycerol 3-phosphate | cytosol | 2.7.1.107 | MCY4354534.1 | -
6-methyl-3-oxo-heptanoyl-ACP:NADP+ oxidoreductase | 6-methyl-3-oxo-heptanoyl-ACP + NADPH + H+ <=> 6-methyl-3-hydroxy-heptanoyl-ACP + NADP | cytosol | 1.1.1.0 | MCY4353166.1 or MCY4355039.1 or MCY4355731.1 or MCY4355743.1 | -
6-phospho-beta-D-glucosyl-(1->4)-D-glucose 6-phosphoglucohydrolase | cellobiose 6-phoshate + H2O => D-Glucose + D-glucose-6-phosphate | cytosol | 3.2.1.86 | MCY4353833.1 | -
8-methyl-trans-non-2-enoyl-ACP:NAD+ oxidoreductase (A-specific) | 8-methyl-trans-non-2-enoyl-ACP + NADH + H+ => 8-methyl-nonanoyl-ACP + NAD | cytosol | 1.3.1.0 | MCY4355820.1 | -
Undecaprenyl-diphospho-N-acetylmuramoyl-(N-acetylglucosamine)- | ATP + NH3 + Undecaprenyl-diphospho-N-acetylmuramoyl--N-acetylglucosamine-L-ala-D-glu-meso-2-6-diaminopimeloyl-D-ala-D-ala => Undecaprenyl-diphospho-N-acetylmuramoyl-(N-acetylglucosamine)-L-alanyl-D-glutaminyl-meso-2,6-diaminopimeloyl-D-alanyl-D-alanine + ADP + Phosphate + H+ | cytosol | 6.3.1.2 | MCY4355640.1 | -
Maltodextrin phosphorylase (maltohexaose) | Phosphate + Maltohexaose <=> Glucose-1-phosphate + Maltopentaose | cytosol | - | MCY4353639.1 | -
Maltodextrin phosphorylase (maltopentaose) | Maltopentaose + Phosphate <=> Glucose-1-phosphate + Maltotetraose | cytosol | - | MCY4353639.1 | -
1,4-alpha-glucan-branching enzyme | Phosphate + Glycogen <=> Glucose-1-phosphate + glycogen(n-1) | cytosol | - | MCY4353639.1 | -
glycogen synthase (ADPGlc) | glycogen(n-1) + ADPglucose <=> Glycogen + ADP | cytosol | 2.4.1.21 | MCY4354293.1 | -
3-hydroxyacyl-[acyl-carrier-protein] dehydratase (n-C14:1) | (R)-3-hydroxy-cis-myristol-7-eoyl-[acyl-carrier protein] <=> trans-3-cis-7-myristoleoyl-[acyl-carrier protein] + H2O | cytosol | 4.2.1.61 | MCY4353697.1 | -
8-methyl-3-oxo-decanoyl-ACP:NADP+ oxidoreductase | 8-methyl-3-oxo-decanoyl-ACP + NADPH + H+ <=> 8-methyl-3-hydroxy-decanoyl-ACP + NADP | cytosol | 1.1.1.0 | MCY4353166.1 or MCY4355039.1 or MCY4355731.1 or MCY4355743.1 | -
Acetamide amidohydrolase | Acetamide + H2O => NH3 + Acetate | cytosol | 3.5.1.4 | MCY4353206.1 | -
4-methyl-3-oxo-hexanoyl-ACP:NADP+ oxidoreductase | 4-methyl-3-oxo-hexanoyl-ACP + NADPH + H+ <=> NADP + 4-methyl-3-hydroxy-hexanoyl-ACP | cytosol | 1.1.1.0 | MCY4353166.1 or MCY4355039.1 or MCY4355731.1 or MCY4355743.1 | -
4-methyl-3-hydroxy-hexanoyl-ACP hydro-lyase | 4-methyl-3-hydroxy-hexanoyl-ACP <=> 4-methyl-trans-hex-2-enoyl-ACP + H2O | cytosol | 4.2.1.0 | MCY4353697.1 | -
4-methyl-trans-hex-2-enoyl-ACP:NAD+ oxidoreductase (A-specific) | NADH + H+ + 4-methyl-trans-hex-2-enoyl-ACP => 4-methyl-hexanoyl-ACP + NAD | cytosol | 1.3.1.0 | MCY4355820.1 | -
myristoyl-lipoteichoic acid synthesis (n=24), linked, N-acetylglucosamine substituted | Myristoyllipoteichoic acid (n=24), linked, unsubstituted + 24 UDP-N-acetylglucosamine <=> Myristoyllipoteichoic acid (n=24), linked, N-acetyl-D-glucosamine + 24 UDP | cytosol | 2.7.8.- | MCY4355072.1 | -
Ferredoxin:NADP+ oxidoreductase | Reducedferredoxin + NADP + H+ <=> Oxidizedferredoxin + NADPH | cytosol | 1.18.1.2 | MCY4353298.1 | -
10-methyl-3-oxo-dodecanoyl-ACP:NADP+ oxidoreductase | 10-methyl-3-oxo-dodecanoyl-ACP + NADPH + H+ <=> NADP + 10-methyl-3-hydroxy-dodecanoyl-ACP | cytosol | 1.1.1.0 | MCY4353166.1 or MCY4355039.1 or MCY4355731.1 or MCY4355743.1 | -
10-methyl-3-hydroxy-dodecanoyl-ACP hydro-lyase | 10-methyl-3-hydroxy-dodecanoyl-ACP <=> 10-methyl-trans-dodec-2-enoyl-ACP + H2O | cytosol | 4.2.1.0 | MCY4353697.1 | -
10-methyl-trans-dodec-2-enoyl-ACP:NAD+ oxidoreductase (A-specific) | NADH + H+ + 10-methyl-trans-dodec-2-enoyl-ACP => 10-methyl-dodecanoyl-ACP + NAD | cytosol | 1.3.1.0 | MCY4355820.1 | -
12-methyl-3-oxo-tridecanoyl-ACP:NADP+ oxidoreductase | 12-methyl-3-oxo-tridecanoyl-ACP + NADPH + H+ <=> 12-methyl-3-hydroxy-tridecanoyl-ACP + NADP | cytosol | 1.1.1.0 | MCY4353166.1 or MCY4355039.1 or MCY4355731.1 or MCY4355743.1 | -
isotetradecanoyl-lipoteichoic acid synthesis (n=24), linked, N-acetylglucosamine substituted | Isotetradecanoyllipoteichoic acid (n=24), linked, unsubstituted + 24 UDP-N-acetylglucosamine <=> Isotetradecanoyllipoteichoic acid (n=24), linked, N-acetyl-D-glucosamine + 24 UDP | cytosol | 2.7.8.- | MCY4355072.1 | -
polyphosphate kinase | ATP + PPi + H+ <=> ADP + Triphosphate | cytosol | 2.7.4.1 | MCY4355518.1 | -
adenylate kinase (Inorganic triphosphate) | AMP + Triphosphate <=> ADP + PPi | cytosol | - | MCY4355198.1 | -
rxn42230_c0 | Reduced-Flavoproteins + 2 Cbi(II) + 2 ATP <=> Oxidized-Flavoproteins + 3 H+ + 2 Triphosphate + 2 Adenosyl cobinamide | cytosol | 2.5.1.17 | MCY4353245.1 | -
Nucleoside triphosphate pyrophosphorylase (dttp) | H2O + TTP => PPi + 2 H+ + dTMP | cytosol | 3.6.1.- | MCY4354080.1 | -
diacylglycerol kinase (n-C14:0) | 1,2-Diacyl-sn-glycerol ditetradecanoyl + ATP => ADP + 1,2-ditetradecanoyl-sn-glycerol 3-phosphate | cytosol | 2.7.1.107 | MCY4354534.1 | -
(S)-2-Aceto-2-hydroxybutanoate pyruvate-lyase (carboxylating) | 2-Oxobutyrate + 2-Hydroxyethyl-ThPP <=> TPP + 2-Aceto-2-hydroxybutanoate | cytosol | 2.2.1.6 | MCY4354517.1 and (MCY4355157.1 or MCY4354516.1 or MCY4355576.1) | -
4-(phosphonooxy)threonine:NAD oxidoreductase | NAD + 4-(Phosphonooxy)-threonine => 3-Amino-2-oxopropyl phosphate + NADH + CO2 | cytosol | 1.1.1.262 | MCY4353579.1 | -
diacylglycerol kinase (n-C16:1) | 1,2-Diacyl-sn-glycerol dihexadec-9-enoyl + ATP => ADP + 1,2-dihexadec-9-enoyl-sn-glycerol 3-phosphate | cytosol | 2.7.1.107 | MCY4354534.1 | -
rxn04132 | H2O + 5-Hydroxyisourate => CO2 + H+ + (R)-Allantoin | cytosol | - | - | -
rxn04133 | H2O + 5-Hydroxyisourate => Allantoin + CO2 + H+ | cytosol | - | - | -
O-Succinylbenzoyl-CoA 1,4-dihydroxy-2-naphthoate-lyase | Succinylbenzoyl-CoA => CoA + 1-4-Dihydroxy-2-naphthoate | cytosol | 4.1.3.36 | - | -
LPS heptose kinase I (LPS core synthesis) | heptosyl-heptosyl-kdo2-lipidA + ATP => phospho-heptosyl-heptosyl-kdo2-lipidA + ADP + 4 H+ | cytosol | - | - | -
heptosyltransferase III (LPS core synthesis) | ADP-L-glycero-D-manno-heptose + phospho-heptosyl-heptosyl-kdo2-lipidA => ADP + heptosyl-phospho-heptosyl-heptosyl-kdo2-lipidA | cytosol | - | - | -
LPS heptose kinase II (LPS core synthesis) | heptosyl-phospho-heptosyl-heptosyl-kdo2-lipidA + ATP => phospho-heptosyl-phospho-heptosyl-heptosyl-kdo2-lipidA + ADP + H+ | cytosol | - | - | -
3-deoxy-D-manno-octulosonic acid transferase III (LPS core biosynthesis) | CMP-KDO + phospho-heptosyl-phospho-heptosyl-heptosyl-kdo2-lipidA => CMP + H+ + kdo-phospho-heptosyl-phospho-heptosyl-heptosyl-kdo2-lipidA | cytosol | - | - | -
rhamnosyltransferase I (LPS core biosynthesis) | kdo-phospho-heptosyl-phospho-heptosyl-heptosyl-kdo2-lipidA + 4 H+ + dTDP-rhamnose => inner core oligosaccharide lipid A + dTDP | cytosol | - | - | -
glucosyltransferase I (LPS core synthesis) | UDP-glucose + inner core oligosaccharide lipid A => UDP + 4 H+ + glucosyl-inner core oligosaccharide lipid A | cytosol | - | - | -
galactosyltransferase I (LPS core synthesis) | glucosyl-inner core oligosaccharide lipid A + UDP-glucose => galactosyl-glucosyl-inner core oligosaccharide lipid A + UDP | cytosol | - | - | -
glucosyltransferase II (LPS core synthesis) | UDP-glucose + galactosyl-glucosyl-inner core oligosaccharide lipid A => UDP + glucosyl-galactosyl-glucosyl-inner core oligosaccharide lipid A | cytosol | - | - | -
glucosyltransferase III (LPS core synthesis) | glucosyl-galactosyl-glucosyl-inner core oligosaccharide lipid A + UDP-glucose => UDP + glucosyl-glucosyl-galactosyl-glucosyl-inner core oligosaccharide lipid A | cytosol | - | - | -
heptosyltransferase IV (LPS core synthesis) | glucosyl-glucosyl-galactosyl-glucosyl-inner core oligosaccharide lipid A + ADP-L-glycero-D-manno-heptose => ADP + core oligosaccharide lipid A | cytosol | - | - | -
rxn11941 | 13(1)-Oxo-Mg-protoporphyrin IX 13-monomethyl ester + NADH + H+ => 13(1)-Hydroxy-Mg-protoporphyrin IX 13-monomethyl ester + NAD | cytosol | - | - | -
riboflavin synthase alpha chain | 5-Amino-6--5-phosphoribitylaminouracil + 4--1-D-Ribitylamino-5-aminouracil => Phosphate + 2 6-7-Dimethyl-8--1-D-ribityllumazine | cytosol | - | - | -
3-oxoacyl-[acyl-carrier-protein] reductase | NADPH + H+ + 3-oxotetradecanoyl-acp => 3-hydroxytetradecanoyl-acp + NADP | cytosol | - | - | -
3-hydroxyacyl-[acyl-carrier-protein] dehydrase | 3-hydroxytetradecanoyl-acp => H2O + (2E)-Tetradecenoyl-[acp] | cytosol | - | - | -
3-oxoacyl-[acyl-carrier-protein] reductase | NADPH + H+ + 3-oxodecanoyl-acp => NADP + 3-hydroxydecanoyl-acp | cytosol | - | - | -
3-hydroxyacyl-[acyl-carrier-protein] dehydrase | 3-hydroxydecanoyl-acp => H2O + (2E)-Decenoyl-[acp] | cytosol | - | - | -
CYSTATHIONASE-RXN | H2O + (2R)-2-azaniumyl-4-{[(2R)-2-azaniumyl-2-carboxylatoethyl]sulfanyl}butanoate => L-Cysteine + L-Homoserine | cytosol | - | - | -
O3-acetyl-L-serine:thiosulfate 2-amino-2-carboxyethyltransferase (reducing, L-cysteine-forming) | H2S2O3 + O-Acetyl-L-serine + trdrd => Acetate + Sulfite + trdox + H+ + L-Cysteine | cytosol | 2.5.1.47, 2.5.1.49 | MCY4354987.1 | -
peptide-methionine:thioredoxin-disulfide S-oxidoreductase | Peptide-L-methionine + H2O + trdox <=> Peptide-L-methionine (R)-S-oxide + trdrd | cytosol | 1.8.4.12 | MCY4353409.1 | -
AMP,sulfite:thioredoxin-disulfide oxidoreductase(adenosine-5'-phosphosulfate-forming) | APS + trdrd => AMP + H+ + Sulfite + trdox | cytosol | 1.8.4.10 | MCY4355881.1 | -
hydrogen peroxide reductase (thioredoxin) | H2O2 + trdrd => 2 H2O + trdox | cytosol | 1.11.1.- | MCY4353957.1 | -
biotin-carboxyl-carrier-protein:carbon-dioxide ligase (ADP-forming) | H2CO3 + Holo-[carboxylase] + ATP => Carboxybiotin-carboxyl-carrier protein + ADP + Phosphate + H+ | cytosol | 6.3.4.14 | MCY4353799.1 and MCY4353800.1 | -
Acetyl-CoA:carbon-dioxide ligase (ADP-forming) | Acetyl-CoA + Carboxybiotin-carboxyl-carrier protein => Malonyl-CoA + Holo-[carboxylase] | cytosol | 6.4.1.2 | (MCY4353770.1 or MCY4354651.1) and (MCY4353770.1 or MCY4354652.1) | -